Cardiolipin Biosynthesis CL(15:0/a-17:0/i-18:0/19:0) (SMP0663266)

Organism: Rattus norvegicus
Category: Metabolite Pathway / Metabolic
Propagated by homology from SMP0222753

Summary
Cardiolipin (CL) is an important component of the inner mitochondrial membrane where it constitutes about 20% of the total lipid composition. It is essential for the optimal function of numerous enzymes that are involved in mitochondrial energy metabolism (Wikipedia). Cardiolipin biosynthesis occurs mainly in the mitochondria, but there also exists an alternative synthesis route for CDP-diacylglycerol that takes place in the endoplasmic reticulum. This second route may supplement this pathway. All membrane-localized enzymes are coloured dark green in the image. First, dihydroxyacetone phosphate (or glycerone phosphate) from glycolysis is used by the cytosolic enzyme glycerol-3-phosphate dehydrogenase [NAD(+)] to synthesize sn-glycerol 3-phosphate. Second, the mitochondrial outer membrane enzyme glycerol-3-phosphate acyltransferase esterifies an acyl-group to the sn-1 position of sn-glycerol 3-phosphate to form 1-acyl-sn-glycerol 3-phosphate (lysophosphatidic acid or LPA). Third, the enzyme 1-acyl-sn-glycerol-3-phosphate acyltransferase converts LPA into phosphatidic acid (PA or 1,2-diacyl-sn-glycerol 3-phosphate) by esterifying an acyl-group to the sn-2 position of the glycerol backbone. PA is then transferred to the inner mitochondrial membrane to continue cardiolipin synthesis. Fourth, magnesium-dependent phosphatidate cytidylyltransferase catalyzes the conversion of PA into CDP-diacylglycerol. Fifth, CDP-diacylglycerol--glycerol-3-phosphate 3-phosphatidyltransferase synthesizes phosphatidylglycerophosphate (PGP). Sixth, phosphatidylglycerophosphatase and protein-tyrosine phosphatase dephosphorylates PGP to form phosphatidylglycerol (PG). Last, cardiolipin synthase catalyzes the synthesis of cardiolipin by transferring a phosphatidyl group from a second CDP-diacylglycerol to PG. It requires a divalent metal cation cofactor.

References
PMID 15057822, PMID 22673903, PMID 15489334, PMID 15632090